One subsystem of 645463.57 (emmamglass/PATHGENN), a genome-scale metabolic model of Clostridioides difficile R20291: 3 reactions and 6 genes.
The model file names no subsystems; reactions are grouped by the subsystem or pathway that their identifiers have in BiGG, VMH, KEGG or MetaCyc, so a group may be only a fragment of its pathway.
Gene identifiers with a prefix, such as cdf:CD630_34630, appear to be sequence matches in KEGG and can belong to other species.

- L-Alanine ⇌ D-Alanine in the cytosol. ALAR (EC 5.1.1.1), encoded by cdf:CD630_34630 or cth:Cthe_2697.
- ATP + 2 D-Alanine → ADP + Phosphate + H+ + Ala-Ala in the cytosol. ALAALAr (EC 6.3.2.4), encoded by cdf:CD630_14080 or mmn:midi_01206.
- (Ribitol phosphate)n + ATP + D-Alanine ⇌ O-D-Alanyl-poly(ribitol phosphate) + PPi + AMP + H+ in the cytosol. D-Alanine:poly(ribitol phosphate) ligase (AMP-forming) (EC 6.1.1.13), encoded by cdc:CD196_2697 or cdc:CD196_2695.

Genes: cdf:CD630_34630, cth:Cthe_2697, cdf:CD630_14080, mmn:midi_01206, cdc:CD196_2697, cdc:CD196_2695

Subsystem: D-Alanine metabolism